AGORA2 Streptococcus agalactiae FSL S3 005: Pyrimidine synthesis
Organism: Streptococcus agalactiae FSL S3 005
22 reactions and 21 genes.

1. Carbamoyl-Phosphate Synthase (Glutamine-Hydrolysing) (CBPS), EC 6.3.5.5
   2 ATP + L-glutamine + H2O + Bicarbonate -> 2 ADP + Carbamoyl phosphate + L-glutamate + 2 H+ + phosphate  (cytosol)
   Genes: 1154804.3.1220_4.peg or 1154804.3.1221_1.peg or 1154804.3.132_4.peg or 1154804.3.133_1.peg
   Rhea 18636; KEGG R00575; MetaNetX MNXR96485

2. aspartate carbamoyltransferase (ASPCT), EC 2.1.3.2
   L-aspartate + Carbamoyl phosphate -> N-Carbamoyl-L-aspartate + H+ + phosphate  (cytosol)
   Genes: 1154804.3.1219_5.peg
   Rhea 20016; KEGG R01397; MetaNetX MNXR96080

3. Dihydroorotase (DHORTS), EC 3.5.2.3
   (S)-dihydroorotate + H2O <-> N-Carbamoyl-L-aspartate + H+  (cytosol)
   Genes: 1154804.3.1218_6.peg or 1154804.3.1461_6.peg or 1154804.3.1828_6.peg
   Rhea 24299; KEGG R01993; MetaNetX MNXR97428

4. CTP Synthase (Glutamine) (CTPS2), EC 6.3.4.2
   ATP + L-glutamine + H2O + UTP -> ADP + CTP + L-glutamate + 2 H+ + phosphate  (cytosol)
   Genes: 1154804.3.1414_19.peg
   Rhea 26429; KEGG R00573; MetaNetX MNXR96945

5. Fumarate dependent DHORD (DHORDfum), EC 1.3.98.1
   (S)-dihydroorotate + Fumarate -> Orotate + Succinate  (cytosol)
   Genes: 1154804.3.1537_9.peg

6. Orotidine-5-phosphate pyrophosphate phosphoribosyltransferase (OROTPT), EC 2.4.2.10
   Orotate + 5-Phospho-alpha-D-ribose 1-diphosphate -> Orotidine 5-phosphate + Diphosphate  (cytosol)
   Genes: 1154804.3.1217_13.peg
   MetaNetX MNXR69599

7. Orotidine-5-Phosphate Decarboxylase (OMPDC), EC 4.1.1.23
   H+ + Orotidine 5-phosphate -> CO2 + UMP  (cytosol)
   Genes: 1154804.3.1216_14.peg
   Rhea 11599; KEGG R00965; MetaNetX MNXR102190

8. Uridine Kinase (ATP:Uridine) (URIK1), EC 2.7.1.213, 2.7.1.48
   ATP + Uridine -> ADP + H+ + UMP  (cytosol)
   Genes: SAG0046_RS116780 or udk
   KEGG R00964; MetaNetX MNXR105162

9. cytidine kinase (dCTP:Cytidine) (URIK10), EC 2.7.1.48
   Cytidine + dCTP -> CMP + dCDP + H+  (cytosol)
   Genes: SAG0046_RS116780
   MetaNetX MNXR73903

10. cytidine kinase (dUTP:Cytidine) (URIK11), EC 2.7.1.48
   Cytidine + dUTP -> CMP + dUDP + H+  (cytosol)
   Genes: SAG0046_RS116780
   MetaNetX MNXR73904

11. cytidine kinase (dATP:Cytidine) (URIK12), EC 2.7.1.48
   Cytidine + dATP -> CMP + dADP + H+  (cytosol)
   Genes: SAG0046_RS116780
   MetaNetX MNXR59265

12. cytidine kinase (dGTP:Cytidine) (URIK13), EC 2.7.1.48
   Cytidine + dGTP -> CMP + dGDP + H+  (cytosol)
   Genes: SAG0046_RS116780
   MetaNetX MNXR73843

13. cytidine kinase (dTTP:Cytidine) (URIK14), EC 2.7.1.48
   Cytidine + dTTP -> CMP + dTDP + H+  (cytosol)
   Genes: SAG0046_RS116780
   MetaNetX MNXR73844

14. uridine kinase (GTP:Uridine) (URIK2), EC 2.7.1.48
   GTP + Uridine -> GDP + H+ + UMP  (cytosol)
   Genes: SAG0046_RS116780 or udk
   KEGG R00968; MetaNetX MNXR105163

15. uridine kinase (ITP:Uridine) (URIK3), EC 2.7.1.48
   ITP(3-) + Uridine -> H+ + IDP(3-) + UMP  (cytosol)
   Genes: SAG0046_RS116780 or udk
   KEGG R00970; MetaNetX MNXR105164

16. uridine kinase (UTP:Uridine) (URIK4), EC 2.7.1.48
   Uridine + UTP -> H+ + UDP + UMP  (cytosol)
   Genes: SAG0046_RS116780
   MetaNetX MNXR73712

17. uridine kinase (dCTP:Uridine) (URIK5), EC 2.7.1.48
   dCTP + Uridine -> dCDP + H+ + UMP  (cytosol)
   Genes: SAG0046_RS116780
   MetaNetX MNXR73895

18. uridine kinase (dUTP:Uridine) (URIK6), EC 2.7.1.48
   dUTP + Uridine -> dUDP + H+ + UMP  (cytosol)
   Genes: SAG0046_RS116780
   MetaNetX MNXR73896

19. uridine kinase (dATP:Uridine) (URIK7), EC 2.7.1.48
   dATP + Uridine -> dADP + H+ + UMP  (cytosol)
   Genes: SAG0046_RS116780
   MetaNetX MNXR59266

20. uridine kinase (dGTP:Uridine) (URIK8), EC 2.7.1.48
   dGTP + Uridine -> dGDP + H+ + UMP  (cytosol)
   Genes: SAG0046_RS116780
   MetaNetX MNXR73814

21. uridine kinase (dTTP:Uridine) (URIK9), EC 2.7.1.48
   dTTP + Uridine -> dTDP + H+ + UMP  (cytosol)
   Genes: SAG0046_RS116780
   MetaNetX MNXR73845

22. yUMP synthetase (YUMPS), EC 4.2.1.70
   alpha-D-Ribose 5-phosphate + uracil <-> H2O + Pseudouridine 5-phosphate  (cytosol)
   Genes: (SAG0046_RS112635 and SAG0046_RS114540) or ((WP_001222206.1 or SAG0046_RS117800) and (SAG0046_RS115850 or SAG0046_RS119120) and unknown genes and SAG0046_RS120750 and unknown gene)
   MetaNetX MNXR70083